One subsystem of Lactobacillus kunkeei strain LAan (Tjmoutinho/Lactobacillus), a genome-scale metabolic model of Apilactobacillus kunkeei: 11 reactions and 6 genes.
The model file names no subsystems; reactions are grouped by the subsystem or pathway that their identifiers have in BiGG, VMH, KEGG or MetaCyc, so a group may be only a fragment of its pathway.

1. ATP:pantothenate 4'-phosphotransferase, EC 2.7.1.33
   ATP + PAN <-> ADP + H+ + 4-phosphopantothenate  (cytosol)
   Genes: 148814_._10_._peg_._1071 or 148814_._10_._peg_._1071

2. (R)-4'-Phosphopantothenate:L-cysteine ligase, EC 6.3.2.5
   CTP + L-Cysteine + 4-phosphopantothenate -> PPi + CMP + 2 H+ + (R)-4'-Phosphopantothenoyl-L-cysteine  (cytosol)
   Genes: 148814_._10_._peg_._732

3. ATP:pantothenate 4'-phosphotransferase, EC 2.7.1.33
   ATP + N-Pantothenoylcysteine <-> ADP + H+ + (R)-4'-Phosphopantothenoyl-L-cysteine  (cytosol)
   Genes: 148814_._10_._peg_._1071

4. N-[(R)-4'-Phosphopantothenoyl]-L-cysteine carboxy-lyase, EC 4.1.1.36
   H+ + (R)-4'-Phosphopantothenoyl-L-cysteine -> CO2 + Phosphopantetheine  (cytosol)
   Genes: 148814_._10_._peg_._732 and 148814_._10_._peg_._732

5. ATP:pantetheine-4'-phosphate adenylyltransferase, EC 2.7.7.3
   ATP + Phosphopantetheine <-> PPi + Dephospho-CoA  (cytosol)
   Genes: 148814_._10_._peg_._889

6. ATP:dephospho-CoA 3'-phosphotransferase, EC 2.7.1.24
   ATP + Dephospho-CoA -> ADP + CoA + H+  (cytosol)
   Genes: 148814_._10_._peg_._636

7. ATP:pantothenate 4'-phosphotransferase, EC 2.7.1.33, 2.7.1.34
   ATP + Pantetheine <-> ADP + H+ + Phosphopantetheine  (cytosol)
   Genes: 148814_._10_._peg_._1071

8. (R)-4'-Phosphopantothenate:L-cysteine ligase, EC 6.3.2.5, 6.3.2.51
   ATP + L-Cysteine + 4-phosphopantothenate -> PPi + AMP + 2 H+ + (R)-4'-Phosphopantothenoyl-L-cysteine  (cytosol)
   Genes: 148814_._10_._peg_._732

9. (R)-Pantoate:NADP+ 2-oxidoreductase, EC 1.1.1.169
   NADP + Pantoate <-> NADPH + H+ + 2-Dehydropantoate  (cytosol)
   Genes: 148814_._10_._peg_._668 or 148814_._10_._peg_._668

10. 5,10-Methylenetetrahydrofolate:3-methyl-2-oxobutanoate hydroxymethyltransferase, EC 2.1.2.11
   H2O + 3-Methyl-2-oxobutanoate + 5-10-Methylenetetrahydrofolate <-> Tetrahydrofolate + 2-Dehydropantoate  (cytosol)
   Genes: 148814_._10_._peg_._1289

11. CoA:apo-[acyl-carrier-protein] pantetheinephosphotransferase, EC 2.7.8.-, 2.7.8.7
   CoA + apo-ACP -> Adenosine 3-5-bisphosphate + ACP  (cytosol)

Subsystem: Pantothenate and CoA biosynthesis